Glutamate metabolism in Saccharomyces cerevisiae S288C
Subsystem of 160422_test (tlawrence3/Tasmanian-Devil), a genome-scale metabolic model of Saccharomyces cerevisiae S288C. It holds 8 reactions and 8 genes.
The model file names no subsystems; reactions are grouped by the subsystem or pathway that their identifiers have in BiGG, VMH, KEGG or MetaCyc, so a group may be only a fragment of its pathway.

- 1 Pyrroline 5 carboxylate + 2 H2O + Nicotinamide adenine dinucleotide -> L_Glutamate + H + Nicotinamide adenine dinucleotide reduced in the mitochondrion. 1 pyrroline 5 carboxylate dehydrogenase  mitochondrial (EC 1.2.1.88, 1.5.1.12), no gene assigned.
- N Acetyl D glucosamine 1 phosphate + H + UTP <-> Diphosphate + UDP N acetyl D galactosamine in the cytosol. UDP N acetylglucosamine diphosphorylase (EC 2.7.7.23), encoded by QRI1 [YDL103C].
- UDP N acetyl D galactosamine -> Chitin monomer + H + UDP in the cytosol. Chitin synthase, encoded by CHS1 [YNL192W] or CHS2 [YBR038W] or CHS3 [YBR023C].
- ATP + L_Glutamate + Ammonium -> ADP + L_Glutamine + H + Phosphate in the cytosol. Glutamine synthetase (EC 6.3.1.2), encoded by GLN1 [YPR035W].
- L_Glutamine + H2O -> L_Glutamate + Ammonium in the cytosol. Glutaminase (EC 1.4.1.13, 1.4.7.1, 3.5.1.2), no gene assigned.
- L_Glutamate + H -> 4_Aminobutanoate + CO2 in the cytosol. Glutamate Decarboxylase (EC 4.1.1.15), encoded by GAD1 [YMR250W].
- L_Glutamate + H2O + Nicotinamide adenine dinucleotide -> 2_Oxoglutarate + H + Nicotinamide adenine dinucleotide reduced + Ammonium in the cytosol. Glutamate dehydrogenase  NAD (EC 1.4.1.2, 1.4.1.3, 1.4.1.4), encoded by GDH2 [YDL215C].
- 2_Oxoglutarate + L_Glutamine + H + Nicotinamide adenine dinucleotide reduced -> 2 L_Glutamate + Nicotinamide adenine dinucleotide in the cytosol. Glutamate synthase  NADH2 (EC 1.4.1.14), encoded by GLT1 [YDL171C].